iCN718 strain model 470.2669: Ubiquinone biosynthesis
Organism: Acinetobacter baumannii strain 470.2669
16 reactions and 8 genes.

reaction | equation | compartment | EC | gene rule | PMID
ICHORS: Isochorismate synthase | Chorismate ⇌ Isochorismate | cytosol | 5.4.4.2 | ABAYE1104 | -
2S6HCCi: 2 succinyl 6 hydroxy 2 4 cyclohexadiene 1 carboxylate synthase | 2-Oxoglutarate + H+ + Isochorismate → 2-Succinyl-6-hydroxy-2,4-cyclohexadiene-1-carboxylate + CO2 + Pyruvate | cytosol | 2.2.1.9, 2.5.1.64, 4.1.1.71 | - | -
SUCBZS: O-succinylbenzoate-CoA synthase | 2-Succinyl-6-hydroxy-2,4-cyclohexadiene-1-carboxylate → H2O + O-Succinylbenzoate | cytosol | 4.2.1.113 | - | -
SUCBZL: O-succinylbenzoate-CoA ligase | ATP C10H12N5O13P3 + CoA + O-Succinylbenzoate → AMP C10H12N5O7P + Diphosphate + O-Succinylbenzoyl-CoA | cytosol | 6.2.1.26 | - | -
NPHS: Naphthoate synthase | O-Succinylbenzoyl-CoA → CoA + 1,4-Dihydroxy-2-naphthoate | cytosol | 4.1.3.36 | - | -
DHNAOT: 1,4-dihydroxy-2-naphthoate octaprenyltransferase | 1,4-Dihydroxy-2-naphthoate + All-trans-Octaprenyl diphosphate → 2-Demethylmenaquinone 8 + CO2 + H+ + Diphosphate | cytosol | - | ABAYE1128 | -
AMMQT8: S-adenosylmethione:2-demthylmenaquinone methyltransferase (menaquinone 8) | 2-Demethylmenaquinone 8 + S-Adenosyl-L-methionine + H+ → S-Adenosyl-L-homocysteine + Menaquinol 8 | cytosol | - | ABAYE3424 | -
OHPHM: 2-octaprenyl-6-hydroxyphenol methylase | 2-Octaprenyl-6-hydroxyphenol + S-Adenosyl-L-methionine ⇌ 2-Octaprenyl-6-methoxyphenol + S-Adenosyl-L-homocysteine + H+ | cytosol | 2.1.1.222 | ABAYE3834 | -
OMPHHX: 2-octaprenyl-6-methoxyphenol hydroxylase | 2-Octaprenyl-6-methoxyphenol + 0.5 O2 → 2-Octaprenyl-6-methoxy-1,4-benzoquinol | cytosol | - | ABAYE2678 | -
OMBZLM: 2-Octaprenyl-6-methoxy-benzoquinol methylase | 2-Octaprenyl-6-methoxy-1,4-benzoquinol + S-Adenosyl-L-methionine → 2-Octaprenyl-3-methyl-6-methoxy- 1,4-benzoquinol + S-Adenosyl-L-homocysteine + H+ | cytosol | 2.1.1.201 | ABAYE3424 | -
OMMBLHX3: 2-Octaprenyl-3-methyl-6-methoxy-1,4-benzoquinol hydroxylase (anaerobic) | 2-Octaprenyl-3-methyl-6-methoxy- 1,4-benzoquinol + 2 ATP C10H12N5O13P3 + 3 H2O + NAD+ ⇌ 2-Octaprenyl-3-methyl-5-hydroxy-6-methoxy-1,4-benzoquinol + 2 ADP C10H12N5O10P2 + 3 H+ + NADH + 2 Phosphate | cytosol | - | ABAYE1427 | -
DMQMT: 3-Dimethylubiquinonol 3-methyltransferase | 2-Octaprenyl-3-methyl-5-hydroxy-6-methoxy-1,4-benzoquinol + S-Adenosyl-L-methionine → S-Adenosyl-L-homocysteine + H+ + Ubiquinol-8 | cytosol | 2.1.1.64 | ABAYE3834 | -
CHRPL: Chorismate pyruvate lyase | Chorismate ⇌ 4-Hydroxybenzoate + Pyruvate | cytosol | 4.1.3.40 | ABAYE1127 | -
HBZOPT: Hydroxybenzoate octaprenyltransferase | 4-Hydroxybenzoate + All-trans-Octaprenyl diphosphate → 3-Octaprenyl-4-hydroxybenzoate + Diphosphate | cytosol | 2.5.1.39 | ABAYE1128 | -
OPHHX: 2-Octaprenylphenol hydroxylase | 2-Octaprenylphenol + 0.5 O2 → 2-Octaprenyl-6-hydroxyphenol | cytosol | - | ABAYE3426 | -
URFGTT | 2-Octaprenyl-6-methoxy-1,4-benzoquinone + S-Adenosyl-L-methionine → 2-Octaprenyl-3-methyl-6-methoxy-1,4-benzoquinone + S-Adenosyl-L-homocysteine + H+ | cytosol | 2.1.1.163, 2.1.1.201 | ABAYE3424 | -